Reactions with no subsystem in an organism or community that the file does not name (part 3 of 3)
Subsystem of Leptothrix_0 (cgj-tang/MAMBO_MCMC_run), a genome-scale metabolic model of an organism or community that the file does not name. It holds 359 reactions and 270 genes.

- H2O + Phosphatidylglycerophosphate dihexadec-9-enoyl => Phosphate + H+ + Phosphatidylglycerol dihexadec-9-enoyl in the cytosol_0. phosphatidylglycerol phosphate phosphatase (n-C16:1) (EC 3.1.3.27), encoded by kb|g.1257.peg.3198.
- L-Serine + CDP-1,2-dihexadec-9-enoylglycerol => CMP + H+ + phosphatidylserine dihexadec-9-enoyl in the cytosol_0. Phosphatidylserine syntase (n-C16:1) (EC 2.7.8.8), encoded by kb|g.1257.peg.2533.
- 2 H+ + phosphatidylserine dihexadec-9-enoyl <=> CO2 + phosphatidylethanolamine dihexadec-9enoyl in the cytosol_0. Phosphatidylserine decarboxylase (n-C16:1) (EC 4.1.1.65), encoded by (kb|g.1257.peg.2287) or (kb|g.1257.peg.3178).
- => DNA replication in the cytosol_0. DNA replication, encoded by (kb|g.1257.peg.4393) and (kb|g.1257.peg.3814) and (kb|g.1257.peg.1074) and unknown genes and (kb|g.1257.peg.3342) and ((kb|g.1257.peg.2962) or (kb|g.1257.peg.4314)) and ((kb|g.1257.peg.1118) or (kb|g.1257.peg.789)) and ((kb|g.1257.peg.4055) or (kb|g.1257.peg.1952) or (kb|g.1257.peg.3274)) and (kb|g.1257.peg.2420) and unknown gene and (kb|g.1257.peg.301) and (kb|g.1257.peg.1495) and (kb|g.1257.peg.1602) and unknown gene and (kb|g.1257.peg.4149) and (kb|g.1257.peg.1247) and (kb|g.1257.peg.1832) and unknown gene and (kb|g.1257.peg.2956) and unknown gene and (kb|g.1257.peg.1388) and (kb|g.1257.peg.1160).
- NADH + H+ + (2E)-Tetradecenoyl-CoA => NAD + Myristoyl-CoA in the cytosol_0. acyl-CoA dehydrogenase (tetradecanoyl-CoA), encoded by (kb|g.1257.peg.62) or (kb|g.1257.peg.1806) or (kb|g.1257.peg.981) or (kb|g.1257.peg.3366) or (kb|g.1257.peg.84) or (kb|g.1257.peg.4414).
- FADH2 + Ubiquinone-8 => FAD + Ubiquinol-8 in the cytosol_0. succinate dehyrdogenase, encoded by ((kb|g.1257.peg.1462) and (kb|g.1257.peg.1357)) or (kb|g.1257.peg.1885) or (kb|g.1257.peg.1716).
- H2O + FAD + D-Alanine <=> NH3 + Pyruvate + FADH2 in the cytosol_0. D-Amino acid dehydrogenase (EC 1.4.99.1), encoded by (kb|g.1257.peg.4016) or (kb|g.1257.peg.2465) or (kb|g.1257.peg.1383).
- CO2 + Acetyl-CoA + H+ + Reducedferredoxin <=> CoA + Pyruvate + Oxidizedferredoxin in the cytosol_0. rxn05938 (EC 1.2.7.1), encoded by (kb|g.1257.peg.1039) or (kb|g.1257.peg.1140) or (kb|g.1257.peg.1926).
- TPP + ALCTT <=> Pyruvate + 2-Hydroxyethyl-ThPP in the cytosol_0. 2-Acetolactate pyruvate-lyase (carboxylating) (EC 2.2.1.6), encoded by (kb|g.1257.peg.2701) and (kb|g.1257.peg.2814).
- 2-Oxobutyrate + 2-Hydroxyethyl-ThPP <=> TPP + 2-Aceto-2-hydroxybutanoate in the cytosol_0. (S)-2-Aceto-2-hydroxybutanoate pyruvate-lyase (carboxylating) (EC 2.2.1.6), encoded by (kb|g.1257.peg.2701) and (kb|g.1257.peg.2814).
- NADP + H+ + Reducedferredoxin <=> NADPH + Oxidizedferredoxin in the cytosol_0. Ferredoxin:NADP+ oxidoreductase (EC 1.18.1.2), encoded by kb|g.1257.peg.4346.
- NADP + Protein dithiol <=> NADPH + H+ + Protein disulfide in the cytosol_0. NADPH:protein-disulfide oxidoreductase (EC 1.8.1.8), encoded by kb|g.1257.peg.1404.
- H2O + Glycerophosphoglycerol => Glycerol-3-phosphate + Glycerol in the cytosol_0. Glycerophosphodiester phosphodiesterase (Glycerophosphoglycerol) (EC 3.1.4.46), encoded by (kb|g.1257.peg.4316) or (kb|g.1257.peg.2123).
- Glycerol-3-phosphate + Palmitoyl-ACP => ACP + 1-hexadecanoyl-sn-glycerol 3-phosphate in the cytosol_0. glycerol-3-phosphate acyltransferase (C16:0) (EC 2.3.1.15), encoded by (kb|g.1257.peg.1113) and (kb|g.1257.peg.4116).
- Palmitoyl-CoA + 1-hexadecanoyl-sn-glycerol 3-phosphate => CoA + 1,2-dihexadecanoyl-sn-glycerol 3-phosphate in the cytosol_0. palmitoyl-1-acylglycerol-3-phosphate O-acyltransferase (EC 2.3.1.51), encoded by kb|g.1257.peg.3408.
- Palmitoyl-ACP + 1-hexadecanoyl-sn-glycerol 3-phosphate => ACP + 1,2-dihexadecanoyl-sn-glycerol 3-phosphate in the cytosol_0. 1-hexadecanoyl-sn-glycerol 3-phosphate O-acyltransferase (n-C16:0) (EC 2.3.1.51), encoded by kb|g.1257.peg.3408.
- Glycerol-3-phosphate + Octadecanoyl-ACP => ACP + 1-octadecanoyl-sn-glycerol 3-phosphate in the cytosol_0. glycerol-3-phosphate acyltransferase (C18:0) (EC 2.3.1.15), encoded by (kb|g.1257.peg.1113) and (kb|g.1257.peg.4116).
- Octadecanoyl-ACP + 1-octadecanoyl-sn-glycerol 3-phosphate => ACP + 1,2-dioctadecanoyl-sn-glycerol 3-phosphate in the cytosol_0. 1-octadecanoyl-sn-glycerol 3-phosphate O-acyltransferase (n-C18:0) (EC 2.3.1.51), encoded by kb|g.1257.peg.3408.
- Glycerol-3-phosphate + CDP-1,2-dioctadec-11-enoylglycerol <=> CMP + Phosphatidylglycerophosphate dioctadec-11-enoyl in the cytosol_0. Phosphatidylglycerol synthase (n-C18:1) (EC 2.7.8.5), encoded by kb|g.1257.peg.1424.
- H2O + Phosphatidylglycerophosphate dioctadec-11-enoyl => Phosphate + H+ + Phosphatidylglycerol dioctadec-11-enoyl in the cytosol_0. phosphatidylglycerol phosphate phosphatase (n-C18:1) (EC 3.1.3.27), encoded by kb|g.1257.peg.3198.
- Glycerol-3-phosphate + Menaquinone 8 => Glycerone-phosphate + Menaquinol 8 in the cytosol_0. glycerol-3-phosphate dehydrogenase (menaquinone-8) (EC 1.1.99.5), encoded by kb|g.1257.peg.2035.
- H2O + Glycerone-phosphate => Phosphate + H+ + Glycerone in the cytosol_0. Glycerone phosphate phosphohydrolase (alkaline optimum) (EC 3.1.3.1, 3.1.3.2), encoded by (kb|g.1257.peg.3050) or (kb|g.1257.peg.4058) or (kb|g.1257.peg.2684).
- Fumarate + Menaquinol 8 <=> Succinate + Menaquinone 8 in the cytosol_0. fumarate reductase (EC 1.3.99.1), encoded by ((kb|g.1257.peg.1462) and (kb|g.1257.peg.1357)) or (unknown gene and (kb|g.1257.peg.1716) and unknown gene and (kb|g.1257.peg.1885) and unknown genes or (kb|g.1257.peg.1357).
- Fumarate + 2-Demethylmenaquinol 8 <=> Succinate + 2-Demethylmenaquinone 8 in the cytosol_0. fumarate reductase (EC 1.3.99.1), encoded by ((kb|g.1257.peg.1462) and (kb|g.1257.peg.1357)) or (kb|g.1257.peg.1357) or (unknown gene and (kb|g.1257.peg.1716) and unknown gene and (kb|g.1257.peg.1885) and unknown genes.
- Glycolate + 2-Demethylmenaquinone 8 => Glyoxalate + 2-Demethylmenaquinol 8 in the cytosol_0. Glycolate oxidase, encoded by ((kb|g.1257.peg.2878) or (kb|g.1257.peg.853)) and ((kb|g.1257.peg.2166) or (kb|g.1257.peg.729)) and ((kb|g.1257.peg.982) or (kb|g.1257.peg.2563)).
- Glycolate + Ubiquinone-8 <=> Glyoxalate + Ubiquinol-8 in the cytosol_0. Glycolate oxidase, encoded by ((kb|g.1257.peg.2878) or (kb|g.1257.peg.853)) and ((kb|g.1257.peg.2166) or (kb|g.1257.peg.729)) and ((kb|g.1257.peg.982) or (kb|g.1257.peg.2563)).
- S-Adenosyl-L-methionine + 2-Demethylmenaquinone 8 => S-Adenosyl-homocysteine + H+ + Menaquinone 8 in the cytosol_0. S-adenosylmethione:2-demethylmenaquinone methyltransferase, encoded by kb|g.1257.peg.2296.
- S-Adenosyl-homocysteine + H+ + Menaquinone 7 => S-Adenosyl-L-methionine + 2dmmq7 in the cytosol_0. S-adenosylmethione:2-demthylmenaquinone methyltransferase (menaquinone 7), encoded by unknown gene.
- S-Adenosyl-L-methionine + S + Dethiobiotin => L-Methionine + H+ + BIOT + 5'-Deoxyadenosine in the cytosol_0. Biotin synthase (EC 2.8.1.6), encoded by kb|g.1257.peg.2267.
- NADH + CO2 + PPi + 2dmmq7 => NAD + 1-4-Dihydroxy-2-naphthoate + all-trans-Heptaprenyl diphosphate in the cytosol_0. DHNAOT7, encoded by unknown gene.
- Isopentenyldiphosphate + all-trans-Heptaprenyl diphosphate => PPi + Farnesylfarnesylgeraniol in the cytosol_0. rxn12008 (EC 2.5.1.-), encoded by unknown gene.
- L-Lactate + Menaquinone 8 => Pyruvate + Menaquinol 8 in the cytosol_0. L-Lactate dehydrogenase (menaquinone) (EC 1.1.2.3), encoded by kb|g.1257.peg.3660.
- Glycolate + Menaquinone 8 => Glyoxalate + Menaquinol 8 in the cytosol_0. Glycolate oxidase, encoded by ((kb|g.1257.peg.2878) or (kb|g.1257.peg.853)) and ((kb|g.1257.peg.2166) or (kb|g.1257.peg.729)) and ((kb|g.1257.peg.982) or (kb|g.1257.peg.2563)).
- S-Dihydroorotate + Menaquinone 8 => Orotate + Menaquinol 8 in the cytosol_0. dihydroorotic acid (menaquinone-8) (EC 1.3.3.1), encoded by kb|g.1257.peg.697.
- Glycerol-3-phosphate + CDP-1,2-ditetradec-7-enoylglycerol <=> CMP + Phosphatidylglycerophosphate ditetradec-7-enoyl in the cytosol_0. Phosphatidylglycerol synthase (n-C14:1) (EC 2.7.8.5), encoded by kb|g.1257.peg.1424.
- H2O + Phosphatidylglycerophosphate ditetradec-7-enoyl => Phosphate + H+ + Phosphatidylglycerol ditetradec-7-enoyl in the cytosol_0. phosphatidylglycerol phosphate phosphatase (n-C14:1) (EC 3.1.3.27), encoded by kb|g.1257.peg.3198.
- Glycerol-3-phosphate + Octadecenoyl-ACP => ACP + 1-octadec-11-enoyl-sn-glycerol 3-phosphate in the cytosol_0. glycerol-3-phosphate acyltransferase (C18:1) (EC 2.3.1.15), encoded by (kb|g.1257.peg.1113) and (kb|g.1257.peg.4116).
- Octadecenoyl-ACP + 1-octadec-11-enoyl-sn-glycerol 3-phosphate => ACP + 1,2-dioctadec-11-enoyl-sn-glycerol 3-phosphate in the cytosol_0. 1-octadec-7-enoyl-sn-glycerol 3-phosphate O-acyltransferase (n-C18:1) (EC 2.3.1.51), encoded by kb|g.1257.peg.3408.
- CTP + 1,2-dioctadec-11-enoyl-sn-glycerol 3-phosphate <=> PPi + CDP-1,2-dioctadec-11-enoylglycerol in the cytosol_0. CDP-diacylglycerol synthetase (n-C18:1) (EC 2.7.7.41), encoded by kb|g.1257.peg.2778.
- L-Serine + CDP-1,2-dioctadec-11-enoylglycerol => CMP + H+ + phosphatidylserine dioctadec-11-enoyl in the cytosol_0. Phosphatidylserine syntase (n-C18:1) (EC 2.7.8.8), encoded by kb|g.1257.peg.2533.
- 2 H+ + phosphatidylserine dioctadec-11-enoyl <=> CO2 + phosphatidylethanolamine dioctadec-11-enoyl in the cytosol_0. Phosphatidylserine decarboxylase (n-C18:1) (EC 4.1.1.65), encoded by (kb|g.1257.peg.2287) or (kb|g.1257.peg.3178).
- ATP + 1,2-Diacyl-sn-glycerol dioctadec-11-enoyl <=> ADP + 1,2-dioctadec-11-enoyl-sn-glycerol 3-phosphate in the cytosol_0. diacylglycerol kinase (n-C18:1) (EC 2.7.1.107), encoded by kb|g.1257.peg.2765.
- Glycerol-3-phosphate + Myristoyl-ACP => ACP + 1-tetradecanoyl-sn-glycerol 3-phosphate in the cytosol_0. glycerol-3-phosphate acyltransferase (C14:0) (EC 2.3.1.15), encoded by (kb|g.1257.peg.1113) and (kb|g.1257.peg.4116).
- Glycerol-3-phosphate + Tetradecenoyl-ACP => ACP + 1-tetradec-7-enoyl-sn-glycerol 3-phosphate in the cytosol_0. glycerol-3-phosphate acyltransferase (C14:1) (EC 2.3.1.15), encoded by (kb|g.1257.peg.1113) and (kb|g.1257.peg.4116).
- Tetradecenoyl-ACP + 1-tetradec-7-enoyl-sn-glycerol 3-phosphate => ACP + 1,2-ditetradec-7-enoyl-sn-glycerol 3-phosphate in the cytosol_0. 1-tetradec-7-enoyl-sn-glycerol 3-phosphate O-acyltransferase (n-C14:1) (EC 2.3.1.51), encoded by kb|g.1257.peg.3408.
- CTP + 1,2-ditetradec-7-enoyl-sn-glycerol 3-phosphate <=> PPi + CDP-1,2-ditetradec-7-enoylglycerol in the cytosol_0. CDP-diacylglycerol synthetase (n-C14:1) (EC 2.7.7.41), encoded by kb|g.1257.peg.2778.
- L-Serine + CDP-1,2-ditetradec-7-enoylglycerol => CMP + H+ + phosphatidylserine ditetradec-7-enoyl in the cytosol_0. Phosphatidylserine syntase (n-C14:1) (EC 2.7.8.8), encoded by kb|g.1257.peg.2533.
- 2 H+ + phosphatidylserine ditetradec-7-enoyl <=> CO2 + phosphatidylethanolamine ditetradec-7-enoyl in the cytosol_0. Phosphatidylserine decarboxylase (n-C14:1) (EC 4.1.1.65), encoded by (kb|g.1257.peg.2287) or (kb|g.1257.peg.3178).
- ATP + 1,2-Diacyl-sn-glycerol ditetradec-7-enoyl <=> ADP + 1,2-ditetradec-7-enoyl-sn-glycerol 3-phosphate in the cytosol_0. diacylglycerol kinase (n-C14:1) (EC 2.7.1.107), encoded by kb|g.1257.peg.2765.
- Glycerol-3-phosphate + Dodecanoyl-ACP => ACP + 1-dodecanoyl-sn-glycerol 3-phosphate in the cytosol_0. glycerol-3-phosphate acyltransferase (C12:0) (EC 2.3.1.15), encoded by (kb|g.1257.peg.1113) and (kb|g.1257.peg.4116).
- Dodecanoyl-ACP + 1-dodecanoyl-sn-glycerol 3-phosphate => ACP + 1,2-didodecanoyl-sn-glycerol 3-phosphate in the cytosol_0. 1-tetradecanoyl-sn-glycerol 3-phosphate O-acyltransferase (n-C12:0) (EC 2.3.1.51), encoded by kb|g.1257.peg.3408.
- Glycerol-3-phosphate + Palmitoyl-CoA => CoA + 1-hexadecanoyl-sn-glycerol 3-phosphate in the cytosol_0. palmitoyl-glycerol-3-phosphate O-acyltransferase (EC 2.3.1.15), encoded by (kb|g.1257.peg.1113) and (kb|g.1257.peg.4116).
- Glycerol-3-phosphate + Hexadecenoyl-ACP => ACP + 1-hexadec-9-enoyl-sn-glycerol 3-phosphate in the cytosol_0. glycerol-3-phosphate acyltransferase (C16:1) (EC 2.3.1.15), encoded by (kb|g.1257.peg.1113) and (kb|g.1257.peg.4116).
- Hexadecenoyl-ACP + 1-hexadec-9-enoyl-sn-glycerol 3-phosphate => ACP + 1,2-dihexadec-9-enoyl-sn-glycerol 3-phosphate in the cytosol_0. 1-hexadec-7-enoyl-sn-glycerol 3-phosphate O-acyltransferase (n-C16:1) (EC 2.3.1.51), encoded by kb|g.1257.peg.3408.
- ALCTT <=> 2-Oxo-3-hydroxyisovalerate in the cytosol_0. 2-Acetolactate methylmutase (EC 5.4.99.3), encoded by kb|g.1257.peg.2390.
- UDP-glucose + 1,2-Dianteisopentadecanoyl-sn-glycerol <=> UDP + Monoglucosyl-1,2 dianteisopentadecanoylglycerol in the cytosol_0. anteisopentadecanoyl-UDP-glucosyltransferase (monoglucosyl), encoded by kb|g.1257.peg.2653.
- UDP-glucose + Monoglucosyl-1,2 dianteisopentadecanoylglycerol <=> UDP + Diglucosyl-1,2 dianteisopentadecanoylglycerol in the cytosol_0. anteisopentadecanoyl-UDP-glucosyltransferase (diglucosyl), encoded by kb|g.1257.peg.2653.
- O2 + 2-Octaprenyl-6-methoxyphenol => H2O + 2-Octaprenyl-6-methoxy-1,4-benzoquinone in the cytosol_0. 2-octaprenyl-6-methoxyphenol hydroxylase, encoded by kb|g.1257.peg.2650.
- 24 UDP-N-acetylglucosamine + Isohexadecanoyllipoteichoic acid (n=24), linked, unsubstituted <=> 24 UDP + Isohexadecanoyllipoteichoic acid (n=24), linked, N-acetyl-D-glucosamine in the cytosol_0. isohexadecanoyl-lipoteichoic acid synthesis (n=24), linked, N-acetylglucosamine substituted (EC 2.7.8.-), encoded by kb|g.1257.peg.4280.
- 24 UDP-N-acetylglucosamine + Stearoyllipoteichoic acid (n=24), linked, unsubstituted <=> 24 UDP + Stearoyllipoteichoic acid (n=24), linked, N-acetyl-D-glucosamine in the cytosol_0. stearoyl-lipoteichoic acid synthesis (n=24), linked, N-acetylglucosamine substituted (EC 2.7.8.-), encoded by kb|g.1257.peg.4280.
- ATP + CoA + H+ + fa6 => PPi + AMP + fa6coa in the cytosol_0. FACOAL160(ISO) (EC 6.2.1.3), encoded by (kb|g.1257.peg.1798) or (kb|g.1257.peg.625) or (kb|g.1257.peg.2138).
- NAD + Dihydrolipoamide <=> NADH + H+ + Lipoamide in the cytosol_0. Dihydrolipoamide:NAD+ oxidoreductase (EC 1.8.1.4), encoded by (kb|g.1257.peg.2875) or (kb|g.1257.peg.349).
- UDP-glucose + 1,2-Dianteisoheptadecanoyl-sn-glycerol <=> UDP + Monoglucosyl-1,2 dianteisoheptadecanoylglycerol in the cytosol_0. anteisoheptadecanoyl-UDP-glucosyltransferase (monoglucosyl), encoded by kb|g.1257.peg.2653.
- UDP-glucose + Monoglucosyl-1,2 dianteisoheptadecanoylglycerol <=> UDP + Diglucosyl-1,2 dianteisoheptadecanoylglycerol in the cytosol_0. anteisoheptadecanoyl-UDP-glucosyltransferase (diglucosyl), encoded by kb|g.1257.peg.2653.
- H2O + NAD + Formylmethanofuran => NADH + CO2 + Methanofuran in the cytosol_0. Formylmethanofuran:(NAD) oxidoreductase (EC 1.2.99.5), encoded by (kb|g.1257.peg.2821) and (kb|g.1257.peg.2756) and (kb|g.1257.peg.2709) and unknown gene.
- H2O + ATP + GTP + Sulfate <=> Phosphate + PPi + GDP + APS in the cytosol_0. Sulfate adenyltransferase, encoded by (kb|g.1257.peg.2289) and (kb|g.1257.peg.2232).
- APS + trdrd => AMP + Sulfite + trdox in the cytosol_0. APSPTi (EC 1.8.4.10), encoded by (kb|g.1257.peg.2899) and (kb|g.1257.peg.2899).
- H2O + trdox + Peptide-L-methionine <=> trdrd + Peptide-L-methionine (R)-S-oxide in the cytosol_0. peptide-methionine:thioredoxin-disulfide S-oxidoreductase (EC 1.8.4.12), encoded by (kb|g.1257.peg.439) or (kb|g.1257.peg.3515).
- H2S2O3 + O-Acetyl-L-serine + trdrd => Acetate + Sulfite + L-Cysteine + trdox in the cytosol_0. cysteine synthase (Thiosulfate) (EC 2.5.1.47, 2.5.1.49), encoded by kb|g.1257.peg.2617.
- H2O2 + trdrd => 2 H2O + trdox in the cytosol_0. hydrogen peroxide reductase (thioredoxin) (EC 1.11.1.-), encoded by (kb|g.1257.peg.3729) or (kb|g.1257.peg.2638) or (kb|g.1257.peg.2844).
- => RNA transcription in the cytosol_0. RNA transcription, encoded by (kb|g.1257.peg.68) and (kb|g.1257.peg.1207) and (kb|g.1257.peg.3007) and unknown gene and (kb|g.1257.peg.3094) and unknown gene and (kb|g.1257.peg.3856) and (kb|g.1257.peg.4110) and (kb|g.1257.peg.3870) and (kb|g.1257.peg.3698) and (kb|g.1257.peg.3775) and (kb|g.1257.peg.3908) and (kb|g.1257.peg.249).
- ATP + CoA + H+ + fa11 => PPi + AMP + fa11coa in the cytosol_0. FACOAL170(ISO) (EC 6.2.1.3), encoded by (kb|g.1257.peg.1798) or (kb|g.1257.peg.625) or (kb|g.1257.peg.2138).
- H2O + Brachiose => 2 D-Glucose in the cytosol_0. Isomaltose 6-alpha-D-glucanohydrolase (EC 3.2.1.10), encoded by kb|g.1257.peg.2785.
- UDP-glucose + 1,2-Diisoheptadecanoyl-sn-glycerol <=> UDP + Monoglucosyl-1,2 diisoheptadecanoylglycerol in the cytosol_0. isoheptadecanoyl-UDP-glucosyltransferase (monoglucosyl), encoded by kb|g.1257.peg.2653.
- UDP-glucose + Monoglucosyl-1,2 diisoheptadecanoylglycerol <=> UDP + Diglucosyl-1,2 diisoheptadecanoylglycerol in the cytosol_0. isoheptadecanoyl-UDP-glucosyltransferase (diglucosyl), encoded by kb|g.1257.peg.2653.
- UDP-glucose + 1,2-Diisopentadecanoyl-sn-glycerol <=> UDP + Monoglucosyl-1,2 diisopentadecanoylglycerol in the cytosol_0. isopentadecanoyl-UDP-glucosyltransferase (monoglucosyl), encoded by kb|g.1257.peg.2653.
- UDP-glucose + Monoglucosyl-1,2 diisopentadecanoylglycerol <=> UDP + Diglucosyl-1,2 diisopentadecanoylglycerol in the cytosol_0. isopentadecanoyl-UDP-glucosyltransferase (diglucosyl), encoded by kb|g.1257.peg.2653.
- L-Lactate + Ubiquinone-8 => Pyruvate + Ubiquinol-8 in the cytosol_0. L-Lactate dehydrogenase (ubiquinone) (EC 1.1.2.3), encoded by kb|g.1257.peg.3660.
- NADH + H+ + (2E)-Dodecenoyl-CoA => NAD + Lauroyl-CoA in the cytosol_0. acyl-CoA dehydrogenase (dodecanoyl-CoA), encoded by (kb|g.1257.peg.62) or (kb|g.1257.peg.1806) or (kb|g.1257.peg.981) or (kb|g.1257.peg.3366) or (kb|g.1257.peg.84) or (kb|g.1257.peg.4414).
- H2O + Cystathionine => NH3 + Pyruvate + Homocysteine in the cytosol_0. Cystathionine L-homocysteine-lyase (deaminating) (EC 4.4.1.8), encoded by kb|g.1257.peg.1489.
- ATP + CoA + H+ + fa1 => PPi + AMP + fa1coa in the cytosol_0. FACOAL140(ISO) (EC 6.2.1.3), encoded by (kb|g.1257.peg.1798) or (kb|g.1257.peg.625) or (kb|g.1257.peg.2138).
- NADH + H+ + (2E)-Hexadecenoyl-CoA => NAD + Palmitoyl-CoA in the cytosol_0. acyl-CoA dehydrogenase (hexadecanoyl-CoA), encoded by (kb|g.1257.peg.62) or (kb|g.1257.peg.1806) or (kb|g.1257.peg.981) or (kb|g.1257.peg.3366) or (kb|g.1257.peg.84) or (kb|g.1257.peg.4414).
- NADH + H+ + 2-C-methyl-D-erythritol2-4-cyclodiphosphate => H2O + NAD + 1-Hydroxy-2-methyl-2-butenyl 4-diphosphate in the cytosol_0. MECDPDH, encoded by kb|g.1257.peg.2623.
- H+ + Tartrate => CO2 + Glycerate in the cytosol_0. R Tartrate carboxy lyase (EC 4.1.1.73), encoded by ((kb|g.1257.peg.2272) or (kb|g.1257.peg.2180)) and ((kb|g.1257.peg.2272) or (kb|g.1257.peg.2180)).
- dATP + GMP <=> GDP + dADP in the cytosol_0. guanylate kinase (GMP:dATP), encoded by kb|g.1257.peg.4353.
- ATP + CoA + H+ + fa4 => PPi + AMP + fa4coa in the cytosol_0. FACOAL150(anteiso) (EC 6.2.1.3), encoded by (kb|g.1257.peg.1798) or (kb|g.1257.peg.625) or (kb|g.1257.peg.2138).
- 24 UDP-N-acetylglucosamine + Palmitoyllipoteichoic acid (n=24), linked, unsubstituted <=> 24 UDP + Palmitoyllipoteichoic acid (n=24), linked, N-acetyl-D-glucosamine in the cytosol_0. palmitoyl-lipoteichoic acid synthesis (n=24), linked, N-acetylglucosamine substituted (EC 2.7.8.-), encoded by kb|g.1257.peg.4280.
- H2O + AIR <=> 0.5 O2 + Phosphate + 2 H+ + Glycolaldehyde + Toxopyrimidine in the cytosol_0. 4-amino-5-hydroxymethyl-2-methylpyrimidine synthetase, encoded by kb|g.1257.peg.1477.
- AMP + H+ + Triphosphate <=> ADP + PPi in the cytosol_0. adenylate kinase (Inorganic triphosphate), encoded by kb|g.1257.peg.1255.
- UDP-glucose + 1,2-Diisotetradecanoyl-sn-glycerol <=> UDP + Monoglucosyl-1,2 diisotetradecanoylglycerol in the cytosol_0. isotetradecanoyl-UDP-glucosyltransferase (monoglucosyl), encoded by kb|g.1257.peg.2653.
- UDP-glucose + Monoglucosyl-1,2 diisotetradecanoylglycerol <=> UDP + Diglucosyl-1,2 diisotetradecanoylglycerol in the cytosol_0. isotetradecanoyl-UDP-glucosyltransferase (diglucosyl), encoded by kb|g.1257.peg.2653.
- 24 UDP-N-acetylglucosamine + Isotetradecanoyllipoteichoic acid (n=24), linked, unsubstituted <=> 24 UDP + Isotetradecanoyllipoteichoic acid (n=24), linked, N-acetyl-D-glucosamine in the cytosol_0. isotetradecanoyl-lipoteichoic acid synthesis (n=24), linked, N-acetylglucosamine substituted (EC 2.7.8.-), encoded by kb|g.1257.peg.4280.
- ATP + CoA + H+ + fa12 => PPi + AMP + fa12coa in the cytosol_0. FACOAL170(anteiso) (EC 6.2.1.3), encoded by (kb|g.1257.peg.1798) or (kb|g.1257.peg.625) or (kb|g.1257.peg.2138).
- 24 UDP-N-acetylglucosamine + Isoheptadecanoyllipoteichoic acid (n=24), linked, unsubstituted <=> 24 UDP + Isoheptadecanoyllipoteichoic acid (n=24), linked, N-acetyl-D-glucosamine in the cytosol_0. isoheptadecanoyl-lipoteichoic acid synthesis (n=24), linked, N-acetylglucosamine substituted (EC 2.7.8.-), encoded by kb|g.1257.peg.4280.
- ATP + NH3 + Undecaprenyl-diphospho-N-acetylmuramoyl-(N-acetylglucosamine)-L-alanyl-D-glutamyl-L-lysyl-D-alanyl-D-alanine => ADP + Phosphate + H+ + Undecaprenyl-diphospho-N-acetylmuramoyl-(N-acetylglucosamine)-L-alanyl-D-glutaminyl-L-lysyl-D-alanyl-D-alanine in the cytosol_0. Undecaprenyl-diphospho-N-acetylmuramoyl-(N-acetylglucosamine)- (EC 6.3.1.2), encoded by (kb|g.1257.peg.534) or (kb|g.1257.peg.2702).
- NAD + 3-Hydroxyisobutyrate <=> NADH + H+ + 3-Oxo-2-methylpropanoate in the cytosol_0. 3-Hydroxy-2-methylpropanoate:NAD+ oxidoreductase (EC 1.1.1.31), encoded by (kb|g.1257.peg.4309) or (kb|g.1257.peg.3900).
- H2O + gly-pro-L => Glycine + H+ + L-Proline in the cytosol_0. aminopeptidase, encoded by (kb|g.1257.peg.484) or (kb|g.1257.peg.1975) or (kb|g.1257.peg.1882).
- H2O + Ala-Leu => L-Alanine + L-Leucine in the cytosol_0. aminopeptidase (EC 3.4.13.18), encoded by (kb|g.1257.peg.484) or (kb|g.1257.peg.1975) or (kb|g.1257.peg.1882).
- ATP + CoA + H+ + octadecenoate => PPi + AMP + Octadecenoyl-CoA in the cytosol_0. fatty-acid--CoA ligase (octadecenoate), encoded by (kb|g.1257.peg.1798) or (kb|g.1257.peg.625) or (kb|g.1257.peg.2138).
- 24 UDP-N-acetylglucosamine + Anteisopentadecanoyllipoteichoic acid (n=24), linked, unsubstituted <=> 24 UDP + Anteisopentadecanoyllipoteichoic acid (n=24), linked, N-acetyl-D-glucosamine in the cytosol_0. anteisopentadecanoyl-lipoteichoic acid synthesis (n=24), linked, N-acetylglucosamine substituted (EC 2.7.8.-), encoded by kb|g.1257.peg.4280.
- UDP-glucose + 1,2-Diacyl-sn-glycerol dioctadecanoyl <=> UDP + Monoglucosyl-1,2 distearoylglycerol in the cytosol_0. stearoyl-UDP-glucosyltransferase (monoglucosyl), encoded by kb|g.1257.peg.2653.
- UDP-glucose + Monoglucosyl-1,2 distearoylglycerol <=> UDP + Diglucosyl-1,2 distearoylglycerol in the cytosol_0. stearoyl-UDP-glucosyltransferase (diglucosyl), encoded by kb|g.1257.peg.2653.
- H+ + Malonate => CO2 + Acetate in the cytosol_0. malonate decarboxylase (EC 4.1.1.88, 4.1.1.89), encoded by (kb|g.1257.peg.4070) and (kb|g.1257.peg.4119) and unknown gene and (kb|g.1257.peg.4284) and (kb|g.1257.peg.4347) and (kb|g.1257.peg.4286) and unknown gene.
- ATP + CoA + H+ + hexadecenoate => PPi + AMP + Hexadecenoyl-CoA in the cytosol_0. fatty-acid--CoA ligase (hexadecenoate), peroxisomal, encoded by (kb|g.1257.peg.1798) or (kb|g.1257.peg.625) or (kb|g.1257.peg.2138).
- NADH + H+ + (2E)-Decenoyl-CoA => NAD + Decanoyl-CoA in the cytosol_0. acyl-CoA dehydrogenase (decanoyl-CoA), encoded by (kb|g.1257.peg.62) or (kb|g.1257.peg.1806) or (kb|g.1257.peg.981) or (kb|g.1257.peg.3366) or (kb|g.1257.peg.84) or (kb|g.1257.peg.4414).
- 24 UDP-N-acetylglucosamine + Isopentadecanoyllipoteichoic acid (n=24), linked, unsubstituted <=> 24 UDP + Isopentadecanoyllipoteichoic acid (n=24), linked, N-acetyl-D-glucosamine in the cytosol_0. isopentadecanoyl-lipoteichoic acid synthesis (n=24), linked, N-acetylglucosamine substituted (EC 2.7.8.-), encoded by kb|g.1257.peg.4280.
- O2 + 4 H+ + 4 Cytochrome c2+ <=> 2 H2O + 4 Cytochrome c3+ in the cytosol_0. Ferrocytochrome-c:oxygen oxidoreductase (EC 1.7.2.1, 1.9.3.1), encoded by (kb|g.1257.peg.2193) or (kb|g.1257.peg.1244) or (kb|g.1257.peg.3999) or (kb|g.1257.peg.1823) or (kb|g.1257.peg.3614) or ((kb|g.1257.peg.3499) or (kb|g.1257.peg.2429)) or (kb|g.1257.peg.2368) or (kb|g.1257.peg.3420) or (kb|g.1257.peg.1704) or (kb|g.1257.peg.1373).
- 5 H2O + Dextrin => 6 D-Glucose in the cytosol_0. Maltodextrin glucosidase (dextrin), encoded by kb|g.1257.peg.2785.
- NADH + Nitrous oxide => H2O + NAD + N2 in the cytosol_0. Nitrogen:(NAD) oxidoreductase (N2O-forming) (EC 1.7.99.6), encoded by kb|g.1257.peg.339.
- O2 + 2 2-Methylbutyryl-CoA <=> 2 H2O + 2 Tiglyl-CoA in the cytosol_0. (S)-2-methylbutanoyl-CoA:oxygen 2,3-oxidoreductase (EC 1.3.99.2), encoded by (kb|g.1257.peg.62) or (kb|g.1257.peg.1806) or (kb|g.1257.peg.981) or (kb|g.1257.peg.3366) or (kb|g.1257.peg.84) or (kb|g.1257.peg.4414).
- H2O + 5-Hydroxyisourate => CO2 + (R)-Allantoin in the cytosol_0. rxn04132, encoded by unknown gene.
- H2O + 5-Hydroxyisourate => CO2 + Allantoin in the cytosol_0. rxn04133, encoded by unknown gene.
- Isopentenyldiphosphate + all-trans-Hexaprenyl diphosphate => PPi + all-trans-Heptaprenyl diphosphate in the cytosol_0. trans-hexaprenyltranstransferase (EC 2.5.1.-, 2.5.1.30), encoded by unknown gene.
- H2O + Adenosine 3-5-bisphosphate => Phosphate + AMP + H+ in the cytosol_0. Adenosine 3',5'-bisphosphate 3'(2')-phosphohydrolase (EC 3.1.3.7), encoded by unknown gene.
- ATP + heptosyl-heptosyl-kdo2-lipidA => ADP + phospho-heptosyl-heptosyl-kdo2-lipidA in the cytosol_0. LPS heptose kinase I (LPS core synthesis), encoded by unknown gene.
- ADP-L-glycero-D-manno-heptose + phospho-heptosyl-heptosyl-kdo2-lipidA => ADP + heptosyl-phospho-heptosyl-heptosyl-kdo2-lipidA in the cytosol_0. heptosyltransferase III (LPS core synthesis), encoded by unknown gene.
- ATP + heptosyl-phospho-heptosyl-heptosyl-kdo2-lipidA => ADP + phospho-heptosyl-phospho-heptosyl-heptosyl-kdo2-lipidA in the cytosol_0. LPS heptose kinase II (LPS core synthesis), encoded by unknown gene.
- CMP-KDO + phospho-heptosyl-phospho-heptosyl-heptosyl-kdo2-lipidA => CMP + kdo-phospho-heptosyl-phospho-heptosyl-heptosyl-kdo2-lipidA in the cytosol_0. 3-deoxy-D-manno-octulosonic acid transferase III (LPS core biosynthesis), encoded by unknown gene.
- dTDP-rhamnose + kdo-phospho-heptosyl-phospho-heptosyl-heptosyl-kdo2-lipidA => dTDP + inner core oligosaccharide lipid A in the cytosol_0. rhamnosyltransferase I (LPS core biosynthesis), encoded by unknown gene.
- UDP-glucose + inner core oligosaccharide lipid A => UDP + glucosyl-inner core oligosaccharide lipid A in the cytosol_0. glucosyltransferase I (LPS core synthesis), encoded by unknown gene.
- UDP-glucose + glucosyl-inner core oligosaccharide lipid A => UDP + galactosyl-glucosyl-inner core oligosaccharide lipid A in the cytosol_0. galactosyltransferase I (LPS core synthesis), encoded by unknown gene.
- UDP-glucose + galactosyl-glucosyl-inner core oligosaccharide lipid A => UDP + glucosyl-galactosyl-glucosyl-inner core oligosaccharide lipid A in the cytosol_0. glucosyltransferase II (LPS core synthesis), encoded by unknown gene.
- UDP-glucose + glucosyl-galactosyl-glucosyl-inner core oligosaccharide lipid A => UDP + glucosyl-glucosyl-galactosyl-glucosyl-inner core oligosaccharide lipid A in the cytosol_0. glucosyltransferase III (LPS core synthesis), encoded by unknown gene.
- ADP-L-glycero-D-manno-heptose + glucosyl-glucosyl-galactosyl-glucosyl-inner core oligosaccharide lipid A => ADP + core oligosaccharide lipid A in the cytosol_0. heptosyltransferase IV (LPS core synthesis), encoded by unknown gene.
- ADPglucose + glycogen(n-1) <=> ADP + Glycogen in the cytosol_0. glycogen synthase (ADPGlc) (EC 2.4.1.21), encoded by kb|g.1257.peg.1856.
- Phosphate + H+ + Glycogen <=> Glucose-1-phosphate + glycogen(n-1) in the cytosol_0. cpd00155 phosphorylase, encoded by kb|g.1257.peg.1967.
- Acetyl-CoA + Carboxybiotin-carboxyl-carrier protein => Malonyl-CoA + Holo-[carboxylase] in the cytosol_0. Acetyl-CoA:carbon-dioxide ligase (ADP-forming) (EC 6.4.1.2), encoded by (kb|g.1257.peg.228) and (kb|g.1257.peg.670).
- ATP + H2CO3 + Holo-[carboxylase] <=> ADP + Phosphate + H+ + Carboxybiotin-carboxyl-carrier protein in the cytosol_0. biotin-carboxyl-carrier-protein:carbon-dioxide ligase (ADP-forming) (EC 6.3.4.14), encoded by (kb|g.1257.peg.3291) and (kb|g.1257.peg.3230) and unknown genes.